Cholesterol metabolism in Escherichia coli TW10828
Subsystem of AGORA2 Escherichia coli TW10828, a genome-scale metabolic model of Escherichia coli TW10828, version 2.01. It holds 4 reactions and 3 genes.

- Dimethylallyl diphosphate + Isopentenyl diphosphate → Geranyl diphosphate + Diphosphate in the cytosol. Dimethylallyltranstransferase (EC 2.5.1.1), encoded by unknown gene and TW10828_RS0101555 and TW10828_RS0102485 and unknown gene.
- Geranyl diphosphate + Isopentenyl diphosphate → Farnesyl diphosphate + Diphosphate in the cytosol. Geranyltranstransferase (EC 2.5.1.10), encoded by unknown genes and TW10828_RS0102485 and TW10828_RS0101555.
- Farnesyl diphosphate + Isopentenyl diphosphate → 2-trans,6-trans,10-trans-geranylgeranyl diphosphate(3-) + Diphosphate in the cytosol. Farnesyltranstransferase (EC 2.5.1.29), encoded by TW10828_RS0102485.
- Farnesyl diphosphate + Isopentenyl diphosphate → Diphosphate + trans,trans,cis-Geranylgeranyl diphosphate in the cytosol. Farnesyltranstransferase (Trans, Trans, Cis-Geranylgeranyl Diphosphate-Generating) (EC 2.5.1.-), encoded by TW10828_RS0115440.